Nicotinate and nicotinamide metabolism in Truepera radiovictrix (strain DSM 17093 / CIP 108686 / LMG 22925 / RQ-24)
Subsystem of Path2Models BMID000000140672, a genome-scale metabolic model of Truepera radiovictrix (strain DSM 17093 / CIP 108686 / LMG 22925 / RQ-24). It holds 20 reactions and 21 genes.
The model assigns no subsystems; reactions are grouped by the KEGG pathway of their KEGG reaction, so a group may be only a fragment of its pathway. Arrows are two-way because the pipeline did not curate directions.

1. L-aspartate:oxygen oxidoreductase, EC 1.4.3.16
   H(+) + hydrogen peroxide + Iminoaspartate <=> dioxygen + L-aspartate(1-)  (intracellular)
   Genes: MetaCyc_GH4M_368_MONOMER

2. glycerone phosphate:iminosuccinate alkyltransferase (cyclizing), EC 2.5.1.72
   Iminoaspartate + glycerone phosphate <=> 2 H2O + quinolinate(2-) + phosphate  (intracellular)

3. Nicotinate-nucleotide:pyrophosphate phosphoribosyltransferase (carboxylating), EC 2.4.2.19
   2 H(+) + 5-phosphoribosyl diphosphate + quinolinate(2-) <=> diphosphate(3-) + CO(2) + nicotinate beta-D-ribonucleotide  (intracellular)

4. Nicotinate D-ribonucleotide phosphohydrolase, EC 3.1.3.5
   nicotinate beta-D-ribonucleotide + H2O <=> beta-D-ribosylnicotinate + phosphate  (intracellular)
   Genes: Trad_0293

5. Nicotinate D-ribonucleoside:orthophosphate ribosyltransferase, EC 2.4.2.1
   H(+) + nicotinate + alpha-D-ribose 1-phosphate(2-) <=> beta-D-ribosylnicotinate + phosphate  (intracellular)
   Genes: Trad_1689 or Trad_2660

6. ATP:nicotinamide-nucleotide adenylyltransferase, EC 2.7.7.1, 2.7.7.18
   H(+) + nicotinate beta-D-ribonucleotide + ATP <=> diphosphate(3-) + deamido-NAD(2-)  (intracellular)
   Genes: Trad_0025 or MetaCyc_GH4M_26_MONOMER

7. deamido-NAD+:ammonia ligase (AMP-forming), EC 6.3.1.5, 6.3.5.1
   H(+) + diphosphate(3-) + AMP + NAD(+) <=> NH4(+) + ATP + deamido-NAD(2-)  (intracellular)
   Genes: Trad_2174 or MetaCyc_GH4M_2209_MONOMER

8. Deamido-NAD+:L-glutamine amido-ligase (AMP-forming), EC 6.3.1.5, 6.3.5.1
   H2O + ATP + deamido-NAD(2-) + L-glutamine zwitterion <=> H(+) + diphosphate(3-) + AMP + NAD(+) + L-glutamate  (intracellular)
   Genes: Trad_2174

9. ATP:nicotinamide-nucleotide adenylyltransferase, EC 2.7.7.1, 2.7.7.18
   H(+) + ATP + beta-nicotinamide D-ribonucleotide <=> diphosphate(3-) + NAD(+)  (intracellular)
   Genes: Trad_0025

10. ATP:NAD+ 2'-phosphotransferase, EC 2.7.1.23
   H(+) + NADP(+) + ADP <=> ATP + NAD(+)  (intracellular)
   Genes: Trad_0785 or Trad_0094 or Trad_0095 or Trad_0096 or MetaCyc_GH4M_802_MONOMER

11. NADPH:NAD+ oxidoreductase, EC 1.6.1.1, 1.6.1.2
   NADPH + NAD(+) <=> NADH(2-) + NADP(+)  (intracellular)
   Genes: Trad_0094 or Trad_0095 or Trad_0096 or Trad_0785 or MetaCyc_GH4M_101_MONOMER or MetaCyc_GH4M_102_MONOMER

12. NADP+ 2'-phosphohydrolase, EC 3.1.3.-
   H2O + NADP(+) <=> NAD(+) + phosphate  (intracellular)

13. NAD+ phosphohydrolase, EC 3.6.1.22, 3.6.1.9, 6.5.1.2
   H2O + NAD(+) <=> 2 H(+) + AMP + beta-nicotinamide D-ribonucleotide  (intracellular)
   Genes: MetaCyc_GH4M_912_MONOMER

14. Nicotinamide ribonucleotide phosphohydrolase, EC 3.1.3.5
   H2O + beta-nicotinamide D-ribonucleotide <=> beta-nicotinamide D-riboside + phosphate  (intracellular)
   Genes: Trad_0293

15. N-Ribosylnicotinamide:orthophosphate ribosyltransferase, EC 2.4.2.1
   H(+) + nicotinamide + alpha-D-ribose 1-phosphate(2-) <=> beta-nicotinamide D-riboside + phosphate  (intracellular)
   Genes: Trad_1689 or Trad_2660

16. Nicotinamide D-ribonucleotide phosphoribohydrolase, EC 3.2.2.14
   H2O + beta-nicotinamide D-ribonucleotide <=> H(+) + nicotinamide + D-ribose 5-phosphate  (intracellular)

17. NAD nucleosidase, mitochondrial, EC 3.2.2.5, 3.2.2.6, 3.5.1.-
   H2O + NAD(+) <=> H(+) + nicotinamide + ADP-D-ribose  (intracellular)

18. Nicotinamide amidohydrolase, EC 3.5.1.19
   H2O + nicotinamide <=> NH4(+) + nicotinate  (intracellular)
   Genes: MetaCyc_GH4M_1187_MONOMER or MetaCyc_GH4M_1437_MONOMER or MetaCyc_GH4M_1502_MONOMER

19. Nicotinate D-ribonucleotide:diphosphate phosphoribosyltransferase, EC 2.4.2.11
   H(+) + nicotinate + 5-phosphoribosyl diphosphate <=> diphosphate(3-) + nicotinate beta-D-ribonucleotide  (intracellular)
   Genes: Trad_1985 or MetaCyc_GH4M_2014_MONOMER

20. Nicotinamide-D-ribonucleotide amidohydrolase, EC 3.5.1.42
   H2O + beta-nicotinamide D-ribonucleotide <=> NH4(+) + nicotinate beta-D-ribonucleotide  (intracellular)

Genes: Trad_0293, Trad_1689, Trad_2660, Trad_0025, MetaCyc_GH4M_26_MONOMER, Trad_2174, MetaCyc_GH4M_2209_MONOMER, Trad_1985, MetaCyc_GH4M_2014_MONOMER, Trad_0785, Trad_0094, Trad_0095, Trad_0096, MetaCyc_GH4M_802_MONOMER, MetaCyc_GH4M_101_MONOMER, MetaCyc_GH4M_102_MONOMER, MetaCyc_GH4M_912_MONOMER, MetaCyc_GH4M_1187_MONOMER, MetaCyc_GH4M_1437_MONOMER, MetaCyc_GH4M_1502_MONOMER, MetaCyc_GH4M_368_MONOMER